One subsystem of AGORA2 Moraxella catarrhalis 103P14B1, a genome-scale metabolic model of Moraxella catarrhalis 103P14B1, version 2.01: 9 reactions and 16 genes.
Reactions are grouped by the subsystem they have in other AGORA2 strains.

1. 2-Hydroxybutyrate:NAD+ Oxidoreductase, EC 1.1.1.27
   2-Hydroxybutyrate + NAD+ ⇌ 2-Oxobutanoate + H+ + NADH  (cytoplasm)
   Genes: E9K_RS07695

2. Acetoacetyl Coenzyme A:Acetate Coa-Transferase, EC 6.2.1.16
   Acetoacetate + ATP + CoA → Acetoacetyl-CoA + AMP + Diphosphate  (cytoplasm)
   Genes: unknown gene and (WP_003657606.1 or E9K_RS06265 or WP_003657607.1 or E9K_RS06270)

3. ATP:branched-chain-fatty-acid 1-phosphotransferase
   ATP + H+ + Isobutyrate, 2-Methylpropanoate ⇌ 2-Methylpropanoyl phosphate + ADP  (cytoplasm)
   Genes: WP_003660666.1

4. 2-Methylisocitrate Dehydratase, EC 4.2.1.99
   (Z)-but-2-ene-1,2,3-tricarboxylate + H2O ⇌ (2S,3R)-3-hydroxybutane-1,2,3-tricarboxylate  (cytoplasm)
   Genes: E9K_RS01130

5. 3-Oxopropanoate:NADP+ oxidoreductase (decarboxylating, CoA-acetylating)
   CoA + 3-oxopropanoate + NADP+ ⇌ H+ + Malonyl-CoA + NADPH  (cytoplasm)
   Genes: E9K_RS03465 or asd

6. Malonyl CoA pyruvate carboxytransferase
   Malonyl-CoA + Pyruvate ⇌ Acetyl-CoA + Oxaloacetate  (cytoplasm)
   Genes: E9K_RS01080 or WP_003660850.1 or WP_003660847.1

7. S 2 Methyl 3 oxopropanoyl CoA pyruvate carboxyltransferase
   (S)-methylmalonyl-CoA(5-) + Pyruvate ⇌ Oxaloacetate + Propanoyl-CoA  (cytoplasm)
   Genes: WP_003660847.1 or WP_003660850.1 or E9K_RS01080

8. Phosphate acetyltransferase, EC 2.3.1.8
   phosphate + Propanoyl-CoA → CoA + Propanoyl phosphate  (cytoplasm)
   Genes: WP_003657743.1 or E9K_RS05220

9. Propionate kinase, EC 2.7.2.1
   ADP + Propanoyl phosphate ⇌ ATP + Propionate  (cytoplasm)
   Genes: WP_003657742.1 or E9K_RS05215

Genes: E9K_RS07695, WP_003657606.1, E9K_RS06265, WP_003657607.1, E9K_RS06270, WP_003660666.1, E9K_RS01080, WP_003660850.1, WP_003660847.1, E9K_RS01130, E9K_RS03465, asd, WP_003657742.1, E9K_RS05215, WP_003657743.1, E9K_RS05220

Subsystem: Propanoate metabolism